One subsystem of sf301 (PaulineGHG/aucomana), a genome-scale metabolic model of an organism or community that the file does not name: 3 reactions and 3 genes.

reaction | equation | compartment | EC | gene rule | PMID
adenosine deaminase | adenosine + H+ + H2O → inosine + ammonium | cytosol | - | SF1648 | -
inosine-guanosine kinase | inosine + ATP → H+ + IMP + ADP | cytosol | - | SF0422 | -
purine-nucleoside phosphorylase | adenosine + phosphate ⇌ adenine + α-D-ribose-1-phosphate | cytosol | - | SF4416 | -

Genes: SF1648, SF4416, SF0422

Subsystem: adenine and adenosine salvage V